One subsystem of SRR9220012.asm1 (Gibbons-Lab/2021_microbiome_course_data), a genome-scale metabolic model of an organism or community that the file does not name: 17 reactions and 22 genes.
The model file names no subsystems; reactions are grouped by the subsystem or pathway that their identifiers have in BiGG, VMH, KEGG or MetaCyc, so a group may be only a fragment of its pathway.

1. Alkaline phosphatase  Dihydroneopterin, EC 3.1.3.1
   2-Amino-4-hydroxy-6-(erythro-1,2,3-trihydroxypropyl)dihydropteridine triphosphate + 3 H2O => Dihydroneopterin + 2 H+ + 3 Phosphate  (cytosol)
   Genes: k141_10_33 or k141_1_24
   KEGG R04620; MetaNetX MNXR139295

2. Folate reductase, EC 1.5.1.3
   Folate + NADPH + H+ => 7,8-Dihydrofolate + NADP+  (cytosol)
   Genes: k141_16_224
   Rhea 31103, 31104; KEGG R02236; MetaNetX MNXR97400

3. Glycolaldehyde dehydrogenase, EC 1.2.1.21
   Glycolaldehyde + H2O + NAD+ => Glycolate + 2 H+ + NADH  (cytosol)
   Genes: k141_100_96 or k141_101_14 or k141_16_124 or k141_23_138 or k141_45_128 or k141_91_29
   Rhea 20001, 20002; KEGG R01333; MetaNetX MNXR100060

4. 2-amino-4-hydroxy-6-hydroxymethyldihydropteridine diphosphokinase
   2 Amino 4 hydroxy 6 hydroxymethyl 7 8 dihydropteridine + ATP => 2 Amino 4 hydroxy 6 hydroxymethyl 7 8 dihydropteridine diphosphate + AMP + H+  (cytosol)
   Genes: k141_16_314 or k141_54_91
   MetaNetX MNXR138523

5. Dihydropteroate synthase, EC 2.5.1.15
   2 Amino 4 hydroxy 6 hydroxymethyl 7 8 dihydropteridine diphosphate + 4-Aminobenzoate => Dihydropteroate + Diphosphate  (cytosol)
   Genes: k141_54_91
   MetaNetX MNXR143108

6. Aminomethyltransferase, EC 2.1.2.10
   5-Formyltetrahydrofolate + H+ => H2O + 5,10-Methenyltetrahydrofolate  (cytosol)
   Genes: k141_20_262 or k141_20_268
   Rhea 34767, 34768; KEGG R02300; MetaNetX MNXR99614

7. Methenyltetrahydrofolate cyclohydrolase, EC 1.5.1.15, 3.5.4.9
   H2O + 5,10-Methenyltetrahydrofolate <=> 10-Formyltetrahydrofolate + H+  (cytosol)
   Genes: k141_1_172
   Rhea 23700, 23701; KEGG R01655; MetaNetX MNXR101748

8. Formyltetrahydrofolate deformylase, EC 3.5.1.10
   10-Formyltetrahydrofolate + H2O => Formate + H+ + 5,6,7,8-Tetrahydrofolate  (cytosol)
   Genes: k141_23_67
   Rhea 19833, 19834; KEGG R00944; MetaNetX MNXR99669

9. Formate-tetrahydrofolate ligase, EC 6.3.4.3
   ATP + Formate + 5,6,7,8-Tetrahydrofolate => 10-Formyltetrahydrofolate + ADP + Phosphate  (cytosol)
   Genes: k141_1_172
   Rhea 20221, 20222; KEGG R00943; MetaNetX MNXR99672

10. Glycine Cleavage System, EC 1.4.4.2, 1.8.1.4, 2.1.2.10
   Glycine + NAD+ + 5,6,7,8-Tetrahydrofolate => CO2 + 5,10-Methylenetetrahydrofolate + NADH + Ammonium  (cytosol)
   Genes: k141_20_261 or (k141_16_288 and k141_20_260 and k141_20_261 and k141_20_262)
   Rhea 27758, 27759; KEGG R01221; MetaNetX MNXR100330

11. Methylenetetrahydrofolate dehydrogenase (NADP), EC 1.5.1.5
   5,10-Methylenetetrahydrofolate + NADP+ <=> 5,10-Methenyltetrahydrofolate + NADPH  (cytosol)
   Genes: k141_1_172
   Rhea 22812, 22813; KEGG R01220; MetaNetX MNXR101749

12. Methenyltetrahydrofolate cyclohydrolase, EC 1.5.1.15, 3.5.4.9
   H2O + 5,10-Methenyltetrahydrofolate => 10-Formyltetrahydrofolate + H+  (cytosol)
   Genes: k141_1_172
   Rhea 23700, 23701; KEGG R01655; MetaNetX MNXR101748

13. Tetrahydrofolate aminomethyltransferase, EC 2.1.2.10
   H2O + 5,10-Methenyltetrahydrofolate => 5-Formyltetrahydrofolate + H+  (cytosol)
   Genes: k141_45_27
   Rhea 34767, 34768; KEGG R02300; MetaNetX MNXR99614

14. 5 formethyltetrahydrofolate cyclo ligase, EC 6.3.3.2
   5-Formyltetrahydrofolate + ATP => ADP + 5,10-Methenyltetrahydrofolate + Phosphate  (cytosol)
   Genes: k141_20_268
   Rhea 10488, 10489; KEGG R02301; MetaNetX MNXR99668

15. Methylenetetrahydrofolate dehydrogenase  NAD, EC 1.5.1.15
   5,10-Methylenetetrahydrofolate + NAD+ => 5,10-Methenyltetrahydrofolate + NADH  (cytosol)
   Genes: k141_1_172 or k141_52_16
   Rhea 22892, 22893; KEGG R01218; MetaNetX MNXR101750

16. 5,10-methylenetetrahydrofolate reductase (NADH), EC 1.5.1.20
   2 H+ + 5,10-Methylenetetrahydrofolate + NADH => 5-Methyltetrahydrofolate + NAD+  (cytosol)
   Genes: k141_0_76
   Rhea 19821, 19822; KEGG R07168; MetaNetX MNXR101751

17. 5 10 methylenetetrahydrofolatereductase  NADPH, EC 1.5.1.20
   2 H+ + 5,10-Methylenetetrahydrofolate + NADPH => 5-Methyltetrahydrofolate + NADP+  (cytosol)
   Genes: k141_0_76 or k141_52_8
   Rhea 19817, 19818; KEGG R01224; MetaNetX MNXR101752

Genes: k141_10_33, k141_1_24, k141_54_91, k141_16_224, k141_20_262, k141_20_268, k141_23_67, k141_1_172, k141_100_96, k141_101_14, k141_16_124, k141_23_138, k141_45_128, k141_91_29, k141_20_261, k141_16_288, k141_20_260, k141_16_314, k141_52_16, k141_0_76, k141_52_8, k141_45_27

Subsystem: Folate Metabolism